Galactose metabolism in Companilactobacillus paralimentarius DSM 13238 = JCM 10415
Subsystem of Lactobacillus paralimentarius DSM 13238 = JCM 10415 (Tjmoutinho/Lactobacillus), a genome-scale metabolic model of Companilactobacillus paralimentarius DSM 13238 = JCM 10415. It holds 13 reactions and 13 genes.
The model file names no subsystems; reactions are grouped by the subsystem or pathway that their identifiers have in BiGG, VMH, KEGG or MetaCyc, so a group may be only a fragment of its pathway.

1. UTP:D-Tagatose 6-phosphate 1-phosphotransferase, EC 2.7.1.11
   UTP + D-Tagatose 6-phosphate ⇌ UDP + H+ + D-Tagatose 1,6-biphosphate  (cytosol)
   Genes: 1122151_._5_._peg_._167

2. CTP:D-Tagatose 6-phosphate 1-phosphotransferase, EC 2.7.1.11
   CTP + D-Tagatose 6-phosphate ⇌ H+ + CDP + D-Tagatose 1,6-biphosphate  (cytosol)
   Genes: 1122151_._5_._peg_._167

3. ATP:D-tagatose-6-phosphate 1-phosphotransferase, EC 2.7.1.11, 2.7.1.144, 2.7.1.56
   ATP + D-Tagatose 6-phosphate ⇌ ADP + H+ + D-Tagatose 1,6-biphosphate  (cytosol)
   Genes: 1122151_._5_._peg_._1154 or 1122151_._5_._peg_._1143 or 1122151_._5_._peg_._167 or 1122151_._5_._peg_._1633

4. ITP:D-Tagatose 6-phosphate 1-phosphotransferase, EC 2.7.1.11
   ITP + D-Tagatose 6-phosphate ⇌ H+ + IDP + D-Tagatose 1,6-biphosphate  (cytosol)
   Genes: 1122151_._5_._peg_._167

5. UDPglucose 4-epimerase, EC 5.1.3.2
   UDP-glucose ⇌ UDP-galactose  (cytosol)
   Genes: 1122151_._5_._peg_._688

6. UDP-D-galactopyranose furanomutase, EC 5.4.99.9
   UDP-galactose ⇌ UDP-D-galacto-1,4-furanose  (cytosol)
   Genes: 1122151_._5_._peg_._2105

7. UTP:alpha-D-galactose-1-phosphate uridylyltransferase, EC 2.7.7.10
   UTP + D-Galactose 1-phosphate ⇌ PPi + UDP-galactose  (cytosol)
   Genes: 1122151_._5_._peg_._1141 or 1122151_._5_._peg_._1634

8. a-galactosidase (stachyose), EC 3.2.1.22
   H2O + Stachyose → Galactose + Melitose  (cytosol)
   Genes: 1122151_._5_._peg_._2095

9. melibiose galactohydrolase, EC 3.2.1.22
   H2O + Melibiose ⇌ D-Glucose + Galactose  (cytosol)
   Genes: 1122151_._5_._peg_._2095

10. ATP:D-galactose 1-phosphotransferase, EC 2.7.1.6
   ATP + Galactose ⇌ ADP + H+ + D-Galactose 1-phosphate  (cytosol)
   Genes: 1122151_._5_._peg_._1633

11. Raffinose galactohydrolase, EC 3.2.1.22
   H2O + Melitose → Sucrose + Galactose  (cytosol)
   Genes: 1122151_._5_._peg_._2095

12. sucrose glucohydrolase, EC 3.2.1.10, 3.2.1.20, 3.2.1.48
   H2O + Sucrose → D-Glucose + D-Fructose  (cytosol)
   Genes: (1122151_._5_._peg_._107 or 1122151_._5_._peg_._552 or 1122151_._5_._peg_._74) or 1122151_._5_._peg_._1574

13. rxn03838, EC 3.2.1.22
   H2O + Manninotriose → Galactose + Melibiose  (cytosol)
   Genes: 1122151_._5_._peg_._2095